Terpenoid backbone biosynthesis in Helicobacter pylori GAM239Bi
Subsystem of AGORA2 Helicobacter pylori GAM239Bi, a genome-scale metabolic model of Helicobacter pylori GAM239Bi, version 2.01. It holds 14 reactions and 10 genes.
Reactions are grouped by the subsystem they have in other AGORA2 strains.

reaction | equation | compartment | EC | gene rule | PMID
1-deoxy-D-xylulose 5-phosphate synthase | Glyceraldehyde 3-phosphate + proton + Pyruvate => Carbon dioxide + 1-deoxy-D-xylulose 5-phosphate | cytoplasm | 4.1.3.37 | 1159034.3.1271.peg | -
1-deoxy-D-xylulose reductoisomerase, reversible | 1-deoxy-D-xylulose 5-phosphate + proton + Nicotinamide adenine dinucleotide phosphate - reduced <=> 2-C-methyl-D-erythritol 4-phosphate + Nicotinamide adenine dinucleotide phosphate | cytoplasm | 1.1.1.267 | HMPREF1406_RS05275 or WP_001943080.1 | -
2-C-methyl-D-erythritol 4-phosphate cytidylyltransferase | 2-C-methyl-D-erythritol 4-phosphate + CTP + proton => 4-(cytidine 5-diphospho)-2-C-methyl-D-erythritol + Diphosphate | cytoplasm | 2.7.7.60 | HMPREF1406_RS05505 | -
4-(cytidine 5-diphospho)-2-C-methyl-D-erythritol kinase | 4-(cytidine 5-diphospho)-2-C-methyl-D-erythritol + ATP => 2-phospho-4-(cytidine 5-diphospho)-2-C-methyl-D-erythritol + ADP + proton | cytoplasm | 2.7.1.148 | HMPREF1406_RS10030 | -
2-C-methyl-D-erythritol 2,4-cyclodiphosphate synthase | 2-phospho-4-(cytidine 5-diphospho)-2-C-methyl-D-erythritol => 2-C-methyl-D-erythritol 2,4-cyclodiphosphate + CMP | cytoplasm | 4.6.1.12 | HMPREF1406_RS05505 | -
2C-methyl-D-erythritol 2,4 cyclodiphosphate dehydratase | 2-C-methyl-D-erythritol 2,4-cyclodiphosphate + Nicotinamide adenine dinucleotide - reduced => 1-hydroxy-2-methyl-2-(E)-butenyl 4-diphosphate + Water + Nicotinamide adenine dinucleotide | cytoplasm | 1.17.7.1 | HMPREF1406_RS03450 | -
1-hydroxy-2-methyl-2-(E)-butenyl 4-diphosphate reductase (dmpp) | 1-hydroxy-2-methyl-2-(E)-butenyl 4-diphosphate + proton + Nicotinamide adenine dinucleotide - reduced => Dimethylallyl diphosphate + Water + Nicotinamide adenine dinucleotide | cytoplasm | 1.17.1.2 | WP_000403563.1 or HMPREF1406_RS04085 | -
4-hydroxy-3-methylbut-2-enyl diphosphate reductase (NADP), reversible | 1-hydroxy-2-methyl-2-(E)-butenyl 4-diphosphate + proton + Nicotinamide adenine dinucleotide phosphate - reduced <=> Dimethylallyl diphosphate + Water + Nicotinamide adenine dinucleotide phosphate | cytoplasm | 1.17.1.2 | WP_000403563.1 or HMPREF1406_RS04085 | -
dimethylallyl-diphosphate:leachianone-G 2-dimethylallyltransferase | Dimethylallyl diphosphate + Leachianone G <=> Diphosphate + Sophoraflavanone G | cytoplasm | - | WP_025454315.1 or HMPREF1406_RS09040 | -
1-hydroxy-2-methyl-2-(E)-butenyl 4-diphosphate reductase (ipdp) | 1-hydroxy-2-methyl-2-(E)-butenyl 4-diphosphate + proton + Nicotinamide adenine dinucleotide - reduced => Water + Isopentenyl diphosphate + Nicotinamide adenine dinucleotide | cytoplasm | 1.17.1.2 | WP_000403563.1 or HMPREF1406_RS04085 | -
all-trans-Heptaprenyltransferase | all-trans-Heptaprenyl diphosphate + Isopentenyl diphosphate => all-trans-Octaprenyl diphosphate + Diphosphate | cytoplasm | 2.5.1.90 | - | -
trans-hexaprenyltranstransferase | all-trans-Hexaprenyl diphosphate + Isopentenyl diphosphate => all-trans-Heptaprenyl diphosphate + Diphosphate | cytoplasm | 2.5.1.30 | - | -
Hexaprenyl-pyrophosphate-synthase | Farnesyl diphosphate + 3 Isopentenyl diphosphate => all-trans-Hexaprenyl diphosphate + 3 Diphosphate | cytoplasm | 2.5.1.83 | - | -
isopentenyl-diphosphateNAD(P)+ oxidoreductase | 1-hydroxy-2-methyl-2-(E)-butenyl 4-diphosphate + proton + Nicotinamide adenine dinucleotide phosphate - reduced => Water + Isopentenyl diphosphate + Nicotinamide adenine dinucleotide phosphate | cytoplasm | 1.17.1.2 | HMPREF1406_RS04085 or WP_000403563.1 | -

Genes: HMPREF1406_RS10030, WP_000403563.1, HMPREF1406_RS04085, HMPREF1406_RS05275, WP_001943080.1, 1159034.3.1271.peg, WP_025454315.1, HMPREF1406_RS09040, HMPREF1406_RS03450, HMPREF1406_RS05505